1261067.4 (emmamglass/Gardnerella_Pangenome): Alanine, aspartate and glutamate metabolism
Organism: Gardnerella vaginalis JCP8151A
10 reactions and 12 genes.
The model file names no subsystems; reactions are grouped by the subsystem or pathway that their identifiers have in BiGG, VMH, KEGG or MetaCyc, so a group may be only a fragment of its pathway.
Gene identifiers with a prefix, such as gvg:HMPREF0421_20588, appear to be sequence matches in KEGG and can belong to other species.

1. ARGSS, EC 6.3.4.5
   Citrulline + ATP + L-Aspartate → L-Argininosuccinate + PPi + AMP + 2 H+  (cytosol)
   Genes: gvg:HMPREF0421_20588

2. 2-(Nomega-L-arginino)succinate arginine-lyase (fumarate-forming), EC 4.3.2.1
   L-Argininosuccinate ⇌ L-Arginine + Fumarate  (cytosol)
   Genes: gvg:HMPREF0421_20589

3. L-Aspartate:ammonia ligase (AMP-forming), EC 6.3.1.1, 6.3.5.4
   ATP + NH3 + L-Aspartate → PPi + AMP + 2 H+ + L-Asparagine  (cytosol)

4. ALT, EC 2.6.1.2
   2-Oxoglutarate + L-Alanine ⇌ L-Glutamate + Pyruvate  (cytosol)
   Genes: gvg:HMPREF0421_20798 or gvh:HMPREF9231_0108

5. Glutamate-Ammonia Ligase, EC 6.3.1.2
   ATP + NH3 + L-Glutamate → ADP + Phosphate + L-Glutamine + H+  (cytosol)
   Genes: gva:HMPREF0424_1112 or gvg:HMPREF0421_20432

6. GLUN, EC 3.5.1.2, 3.5.1.38, 6.3.5.4
   H2O + L-Glutamine → NH3 + L-Glutamate  (cytosol)
   Genes: gvg:HMPREF0421_20757 or haxi:HAALTHF_04080n or gvg:HMPREF0421_20758

7. 2-oxoglutarate-glutamate aminotransferase, EC 2.6.1.1
   L-Aspartate + 2-Oxoglutarate ⇌ Oxaloacetate + L-Glutamate  (cytosol)
   Genes: gvg:HMPREF0421_20325

8. GOGAT, EC 1.4.1.13
   NADP + 2 L-Glutamate ⇌ NADPH + 2-Oxoglutarate + L-Glutamine + H+  (cytosol)
   Genes: tle:Tlet_0421

9. Glutamate Dehydrogenase 2, EC 1.4.1.3, 1.4.1.4
   H2O + NADP + L-Glutamate ⇌ NADPH + NH3 + 2-Oxoglutarate + H+  (cytosol)
   Genes: tle:Tlet_0421

10. Glucosamine--Fructose-6-Phosphate Aminotransferase (Isomerizing), EC 2.6.1.16
   L-Glutamine + D-fructose-6-phosphate ⇌ L-Glutamate + D-Glucosamine phosphate  (cytosol)
   Genes: gvg:HMPREF0421_20924

Genes: gvg:HMPREF0421_20798, gvh:HMPREF9231_0108, gvg:HMPREF0421_20757, haxi:HAALTHF_04080n, gvg:HMPREF0421_20758, gva:HMPREF0424_1112, gvg:HMPREF0421_20432, gvg:HMPREF0421_20325, tle:Tlet_0421, gvg:HMPREF0421_20588, gvg:HMPREF0421_20924, gvg:HMPREF0421_20589